One subsystem of GCA_002925905.1 (dienerlab/2026_strain_course), a genome-scale metabolic model of an organism or community that the file does not name: 3 reactions and 4 genes.

1. (R)-S-Lactoylglutathione hydrolase, EC 3.1.2.6
   H2O + (R)-S-Lactoylglutathione -> H+ + GSH + D-Lactate  (cytosol)
   Genes: PRDB01000001_1_1190 or PRDB01000009_1_193 or PRDB01000017_1_78
   KEGG R01736; MetaNetX MNXR100353

2. (R)-S-Lactoylglutathione methylglyoxal-lyase (isomerizing), EC 4.4.1.5
   (R)-S-Lactoylglutathione <-> GSH + 2-Oxopropanal  (cytosol)
   Genes: PRDB01000006_1_52
   KEGG R02530; MetaNetX MNXR100355

3. S-(2-Hydroxyacyl)glutathione hydrolase, EC 3.1.2.6
   H2O + S-(2-Hydroxyacyl)glutathione -> GSH + 2-Hydroxy carboxylate  (cytosol)
   Genes: PRDB01000001_1_1190 or PRDB01000009_1_193 or PRDB01000017_1_78
   KEGG R04090; MetaNetX MNXR108648

Subsystem: methylglyoxal degradation I